# beta-Alanine metabolism - Yersinia pestis D182038
KEGG pathway ypx00410
Organism: Yersinia pestis D182038 (Prokaryotes > Bacteria > Enterobacteria > Yersinia)
The steps and any description are KEGG's general ones. This genome's genes are matched to them by orthology.
Class: Metabolism > Metabolism of other amino acids

Reactions
* Propenoyl-CoA <=> 3-Hydroxypropionyl-CoA. 3-Hydroxypropionyl-CoA <=> Propenoyl-CoA + H2O (R03045, EC 4.2.1.17). Catalysed by 3-hydroxyacyl-CoA dehydrogenase / enoyl-CoA hydratase / 3-hydroxybutyryl-CoA epimerase: faoA (YPD8_2537); 3-hydroxyacyl-CoA dehydrogenase / enoyl-CoA hydratase / 3-hydroxybutyryl-CoA epimerase / enoyl-CoA isomerase: fadB (YPD8_3316).
* 3-Oxopropanoate => Acetyl-CoA. 3-Oxopropanoate + CoA + NAD+ <=> Acetyl-CoA + CO2 + NADH + H+ (R00705, EC 1.2.1.18, 1.2.1.27). Catalysed by malonate-semialdehyde dehydrogenase (acetylating) / methylmalonate-semialdehyde dehydrogenase: YPD8_2253.
* 3-Oxopropanoate => Acetyl-CoA. 3-Oxopropanoate + CoA + NADP+ <=> Acetyl-CoA + CO2 + NADPH + H+ (R00706, EC 1.2.1.18). Catalysed by malonate-semialdehyde dehydrogenase (acetylating) / methylmalonate-semialdehyde dehydrogenase: YPD8_2253.
* beta-Alanine <=> 3-Oxopropanoate. beta-Alanine + 2-Oxoglutarate <=> 3-Oxopropanoate + L-Glutamate (R00908, EC 2.6.1.19). Catalysed by 4-aminobutyrate aminotransferase: goaG (YPD8_2457).
* beta-Alanine => Pantothenate. ATP + (R)-Pantoate + beta-Alanine <=> AMP + Diphosphate + Pantothenate (R02473, EC 6.3.2.1). Catalysed by pantoate--beta-alanine ligase: panC (YPD8_2985).
* L-Aspartate => beta-Alanine. L-Aspartate <=> beta-Alanine + CO2 (R00489, EC 4.1.1.11). Catalysed by aspartate 1-decarboxylase: panD (YPD8_2986).
